The Consensus Genome-Scale Metabolic Model of Yeast (hongzhonglu/digital_cell_course): Histidine metabolism
Organism: Saccharomyces cerevisiae S288C
11 reactions and 8 genes.

- ATP + PRPP => 5-phosphoribosyl-ATP + diphosphate in the cytoplasm. ATP phosphoribosyltransferase (EC 2.4.2.17), encoded by HIS1 [YER055C].
- 5-phosphoribosyl-ATP + H2O => 1-(5-phosphoribosyl)-5'-AMP + diphosphate + H+ in the cytoplasm. phosphoribosyl-ATP pyrophosphatase (EC 1.1.1.23, 3.5.4.19, 3.6.1.31), encoded by HIS4 [YCL030C].
- 1-(5-phosphoribosyl)-5'-AMP + H2O => 1-(5-phospho-D-ribosyl)-5-[(5-phospho-D-ribosylamino)methylideneamino]imidazole-4-carboxamide in the cytoplasm. phosphoribosyl-AMP cyclohydrolase (EC 1.1.1.23, 3.5.4.19, 3.6.1.31), encoded by HIS4 [YCL030C]. PMID 7049842.
- 1-(5-phospho-D-ribosyl)-5-[(5-phospho-D-ribosylamino)methylideneamino]imidazole-4-carboxamide => 5-[(5-phospho-1-deoxy-D-ribulos-1-ylamino)methylideneamino]-1-(5-phospho-D-ribosyl)imidazole-4-carboxamide in the cytoplasm. 1-(5-phosphoribosyl)-5-[(5-phosphoribosylamino)methylideneamino)imidazole-4-carboxamide isomerase (EC 5.3.1.16), encoded by HIS6 [YIL020C].
- 5-[(5-phospho-1-deoxy-D-ribulos-1-ylamino)methylideneamino]-1-(5-phospho-D-ribosyl)imidazole-4-carboxamide + L-glutamine => AICAR + D-erythro-1-(imidazol-4-yl)glycerol 3-phosphate + H+ + L-glutamate in the cytoplasm. Imidazole-glycerol-3-phosphate synthase (EC 2.4.2.-, 4.1.3.-), encoded by HIS7 [YBR248C].
- D-erythro-1-(imidazol-4-yl)glycerol 3-phosphate => 3-(imidazol-4-yl)-2-oxopropyl dihydrogen phosphate + H2O in the cytoplasm. imidazoleglycerol-phosphate dehydratase (EC 4.2.1.19), encoded by HIS3 [YOR202W].
- 3-(imidazol-4-yl)-2-oxopropyl dihydrogen phosphate + L-glutamate => 2-oxoglutarate + L-histidinol phosphate in the cytoplasm. histidinol-phosphate transaminase (EC 2.6.1.9), encoded by HIS5 [YIL116W].
- H2O + L-histidinol phosphate => L-histidinol + phosphate in the cytoplasm. histidinol-phosphatase (EC 3.1.3.15), encoded by HIS2 [YFR025C].
- H2O + L-histidinol + 2 NAD => 3 H+ + L-histidine + 2 NADH in the cytoplasm. histidinol dehydrogenase (EC 1.1.1.23, 3.5.4.19, 3.6.1.31), encoded by HIS4 [YCL030C].
- H2O + raffinose => D-fructose + melibiose in the extracellular. raffinose invertase, no gene assigned. PMID 4967422. model.S(612,2007) curated (PR #222)
- H2O + NAD + Imidazole-4-acetaldehyde <=> 2 H+ + NADH + Imidazole-4-acetate in the cytoplasm. Imidazole acetaldehyde:NAD+ oxidoreductase (EC 1.2.1.3), encoded by HFD1 [YMR110C]. added after new annotation (PR #142) | model.S(601,3660) curated (PR #222)

Genes: HIS6, HIS1, HIS4, HIS2, HIS5, HIS7, HIS3, HFD1